AGORA2 Escherichia coli KTE94: Tryptophan metabolism
Organism: Escherichia coli KTE94
18 reactions and 29 genes.

- 5-hydroxy-L-tryptophan + H+ → CO2 + Serotonin in the cytosol. 5-Hydroxy-L-Tryptophan Decarboxy-Lyase (EC 4.1.1.28), encoded by WP_001005586.1 or WGW_RS02875.
- 5-hydroxykynurenine + H+ → 5-Hydroxykynurenamine + CO2 in the cytosol. 5-Hydroxykynurenamine Decarboxy-Lyase (EC 4.1.1.28), encoded by WP_001005586.1 or WGW_RS02875.
- 2 Acetyl-CoA ⇌ Acetoacetyl-CoA + CoA in the cytosol. Acetyl Coenzyme A C-Acetyltransferase (EC 2.3.1.9), encoded by (WGW_RS03430 or WP_001683095.1 or WGW_RS11535 or WP_000438746.1 or WGW_RS12100) or (WGW_RS12100 or WP_001683068.1 or WP_000656017.1 or WGW_RS08675 or WGW_RS11535 or WGW_RS03430).
- chorismate + L-glutamine → anthranilate + L-glutamate + H+ + Pyruvate in the cytosol. anthranilate synthase (EC 4.1.3.27), encoded by 1169368.3.1485_2_5.peg or 1169368.3.1486_1.peg or 1169368.3.2142_1.peg.
- anthranilate + 5-Phospho-alpha-D-ribose 1-diphosphate → Diphosphate + N-(5-Phospho-D-ribosyl)anthranilate in the cytosol. anthranilate phosphoribosyltransferase (EC 2.4.2.18), encoded by 1169368.3.1485_2_5.peg.
- N-(5-Phospho-D-ribosyl)anthranilate ⇌ 1-(2-Carboxyphenylamino)-1-deoxy-D-ribulose 5-phosphate in the cytosol. phosphoribosylanthranilate isomerase (EC 5.3.1.24), encoded by 1169368.3.1484_9_6.peg.
- 1-(2-Carboxyphenylamino)-1-deoxy-D-ribulose 5-phosphate + H+ → C-(3-Indolyl)-glycerol 3-phosphate + CO2 + H2O in the cytosol. indole-3-glycerol-phosphate synthase (EC 4.1.1.48), encoded by 1169368.3.1484_9_6.peg.
- C-(3-Indolyl)-glycerol 3-phosphate + L-serine → Glyceraldehyde 3-phosphate + H2O + L-tryptophan in the cytosol. tryptophan synthase (indoleglycerol phosphate) (EC 4.2.1.20), encoded by 1169368.3.1482_10.peg or 1169368.3.1483_11.peg.
- C-(3-Indolyl)-glycerol 3-phosphate ⇌ Glyceraldehyde 3-phosphate + Indole in the cytosol. (1S,2R)-1-C-(indol-3-yl)glycerol 3-phosphate (EC 4.2.1.20), encoded by (WGW_RS16725 and WGW_RS16730) or WGW_RS21320.
- Indole + L-serine → H2O + L-tryptophan in the cytosol. tryptophan synthase (indole) (EC 4.2.1.122, 4.2.1.20), encoded by (WGW_RS16725 and WGW_RS16730) or WGW_RS21320.
- H+ + L-tryptophan → CO2 + Tryptamine in the cytosol. L-Tryptophan Decarboxy-Lyase (EC 4.1.1.28), encoded by WP_001005586.1 or WGW_RS02875.
- O2 + L-tryptophan → CO2 + H2O + Indole-3-acetamide in the cytosol. Tryptophan 2-monooxygenase (EC 1.13.12.3), no gene assigned.
- H2O + L-tryptophan → Indole + Ammonium + Pyruvate in the cytosol. Tryptophanase (L-tryptophan) irreversible, no gene assigned.
- chorismate + Ammonium → anthranilate + H2O + H+ + Pyruvate in the cytosol. anthranilate synthase 2 (EC 4.1.3.27), encoded by (WGW_RS16710 and WGW_RS16715) or (WGW_RS21425 or WP_001682633.1).
- 5-(beta-Formylethyl)-4,6-dihydroxypicolinate + H2O + NADP+ ⇌ 5-(beta-Carboxyethyl)-4,6-dihydroxypicolinate + 2 H+ + NADPH in the cytosol. 5-(2-Formylethyl)-4,6-dihydroxypicolinate: NADP+ Oxidoreductase, encoded by WP_001289178.1 or WGW_RS05605 or WP_000799956.1.
- 5-(beta-Formylethyl)-4,6-dihydroxypicolinate + H2O + NAD+ ⇌ 5-(beta-Carboxyethyl)-4,6-dihydroxypicolinate + 2 H+ + NADH in the cytosol. 5-(2-Formylethyl)-4,6-dihydroxypicolinate: NAD+ Oxidoreductase, encoded by WGW_RS05605 or WP_000799956.1 or WP_001289178.1.
- 2 3-hydroxyanthranilate + 4 O2 → Cinnavalininate + 2 Hydrogen peroxide + 4 H+ + 2 superoxide in the cytosol. Catalase (EC 1.11.1.6), encoded by WGW_RS02940 or WGW_RS14815.
- cis,cis-2-amino-3-(3-oxoprop-1-enyl)but-2-enedioate + H+ → 2-aminomuconate 6-semialdehyde(1-) + CO2 in the cytosol. Picolinic Acid Decarboxylase (EC 4.1.1.45), encoded by WP_001329974.1.

Genes: WP_001005586.1, WGW_RS02875, WGW_RS03430, WP_001683095.1, WGW_RS11535, WP_000438746.1, WGW_RS12100, WP_001683068.1, WP_000656017.1, WGW_RS08675, 1169368.3.1485_2_5.peg, 1169368.3.1486_1.peg, 1169368.3.2142_1.peg, WGW_RS16710, WGW_RS16715, WGW_RS21425, WP_001682633.1, WP_001289178.1, WGW_RS05605, WP_000799956.1, WGW_RS02940, WGW_RS14815, 1169368.3.1484_9_6.peg, WP_001329974.1, 1169368.3.1482_10.peg, 1169368.3.1483_11.peg, WGW_RS16725, WGW_RS16730, WGW_RS21320